Cardiolipin Biosynthesis CL(14:0/14:0/i-16:0/i-17:0) (SMP0199254)

Organism: Homo sapiens
Category: Metabolite Pathway / Metabolic

Reactions among these elements
1. Dihydroxyacetone phosphate + NADH => Glycerol 3-phosphate + NAD; enzyme: Glycerol-3-phosphate dehydrogenase [NAD(+)], cytoplasmic (GPD1)
2. CDP-DG(14:0/14:0) + Glycerol 3-phosphate => PGP(14:0/14:0) + Cytidine monophosphate; enzyme: CDP-diacylglycerol--glycerol-3-phosphate 3-phosphatidyltransferase, mitochondrial
3. Tetradecanoyl-CoA  + Glycerol 3-phosphate => Coenzyme A + LysoPA(14:0/0:0); enzyme: Glycerol-3-phosphate acyltransferase (GPAM), glycerol-3-phosphate acyltransferase
4. LysoPA(14:0/0:0) + Tetradecanoyl-CoA  => Coenzyme A + PA(14:0/14:0); enzyme: 1-Acyl-sn-glycerol-3-phosphate acyltransferase epsilon

Proteins
Glycerol-3-phosphate dehydrogenase [NAD(+)], cytoplasmic (GPD1, P21695); 1-Acyl-sn-glycerol-3-phosphate acyltransferase epsilon (AGPAT5, Q9NUQ2); Phosphatidate cytidylyltransferase 2 (CDS2, O95674); CDP-diacylglycerol--glycerol-3-phosphate 3-phosphatidyltransferase, mitochondrial (PGS1, Q32NB8); Phosphatidylglycerophosphatase and protein-tyrosine phosphatase 1 (PTPMT1, Q8WUK0); Cardiolipin synthase (CRLS1, Q9UJA2); Glycerol-3-phosphate acyltransferase

Genes in the diagram
GPAM

Metabolites
CDP-DG(14:0/14:0); CDP-DG(i-16:0/i-17:0); Coenzyme A; Cytidine monophosphate; Cytidine triphosphate; Dihydroxyacetone phosphate; Glycerol 3-phosphate; Hydrogen Ion; LysoPA(14:0/0:0); NAD; NADH; PA(14:0/14:0); PG(16:0/16:0); PGP(14:0/14:0); Phosphate; Pyrophosphate; Tetradecanoyl-CoA ; Water

Description
Cardiolipin (CL) is an important component of the inner mitochondrial membrane where it constitutes about 20% of the total lipid composition. It is essential for the optimal function of numerous enzymes that are involved in mitochondrial energy metabolism (Wikipedia). Cardiolipin biosynthesis occurs mainly in the mitochondria, but there also exists an alternative synthesis route for CDP-diacylglycerol that takes place in the endoplasmic reticulum. This second route may supplement this pathway. All membrane-localized enzymes are coloured dark green in the image. First, dihydroxyacetone phosphate (or glycerone phosphate) from glycolysis is used by the cytosolic enzyme glycerol-3-phosphate dehydrogenase [NAD(+)] to synthesize sn-glycerol 3-phosphate. Second, the mitochondrial outer membrane enzyme glycerol-3-phosphate acyltransferase esterifies an acyl-group to the sn-1 position of sn-glycerol 3-phosphate to form 1-acyl-sn-glycerol 3-phosphate (lysophosphatidic acid or LPA). Third, the enzyme 1-acyl-sn-glycerol-3-phosphate acyltransferase converts LPA into phosphatidic acid (PA or 1,2-diacyl-sn-glycerol 3-phosphate) by esterifying an acyl-group to the sn-2 position of the glycerol backbone. PA is then transferred to the inner mitochondrial membrane to continue cardiolipin synthesis. Fourth, magnesium-dependent phosphatidate cytidylyltransferase catalyzes the conversion of PA into CDP-diacylglycerol. Fifth, CDP-diacylglycerol--glycerol-3-phosphate 3-phosphatidyltransferase synthesizes phosphatidylglycerophosphate (PGP). Sixth, phosphatidylglycerophosphatase and protein-tyrosine phosphatase dephosphorylates PGP to form phosphatidylglycerol (PG). Last, cardiolipin synthase catalyzes the synthesis of cardiolipin by transferring a phosphatidyl group from a second CDP-diacylglycerol to PG. It requires a divalent metal cation cofactor.

References
PMID 16678169, PMID 21173190, PMID 22409430, PMID 18238778, PMID 24549054, PMID 7772607, PMID 14702039, PMID 17974005